One subsystem of Methylococcus_capsulatus_str._Bath_SEED_model (yw595/SEED), a genome-scale metabolic model of Methylococcus capsulatus str. Bath: 8 reactions and 8 genes.

- 3 H2O + GTP -> PPi + Formate + H+ + 2,5-Diamino-6-(5'-phosphoribosylamino)-4-pyrimidineone in the cytosol. GTP 7,8-8,9-dihydrolase (pyrophosphate-forming) (EC 3.5.4.25), encoded by (peg.1277) or (peg.2413).
- H2O + H+ + 2,5-Diamino-6-(5'-phosphoribosylamino)-4-pyrimidineone -> NH3 + 5-Amino-6--5-phosphoribosylaminouracil in the cytosol. 2,5-Diamino-6-hydroxy-4-(5-phosphoribosylamino)-pyrimidine (EC 3.5.4.26), encoded by peg.1279.
- NADP + 5-Amino-6--5-phosphoribitylaminouracil <-> NADPH + H+ + 5-Amino-6--5-phosphoribosylaminouracil in the cytosol. 5-amino-6-(5-phosphoribitylamino)uracil:NADP+ 1'-oxidoreductase (EC 1.1.1.193), encoded by (peg.1279) or (peg.1685).
- D-Ribulose5-phosphate -> Formate + H+ + 3-4-dihydroxy-2-butanone4-phosphate in the cytosol. 3,4-Dihydroxy-2-butanone 4-phosphate synthase (EC 4.1.99.12), encoded by (peg.1277) or (peg.2413).
- 4--1-D-Ribitylamino-5-aminouracil + 3-4-dihydroxy-2-butanone4-phosphate <-> 2 H2O + Phosphate + H+ + 6-7-Dimethyl-8--1-D-ribityllumazine in the cytosol. 6,7-Dimethyl-8-(1-D-ribityl)lumazine:6,7-dimethyl-8-(1-D-ribityl) (EC 2.5.1.78), encoded by peg.1276.
- 2 6-7-Dimethyl-8--1-D-ribityllumazine -> Riboflavin + 4--1-D-Ribitylamino-5-aminouracil in the cytosol. 6,7-Dimethyl-8-(1-D-ribityl)lumazine:6,7-dimethyl-8-(1-D-ribityl) (EC 2.5.1.9), encoded by (peg.1278) or (peg.1680).
- ATP + Riboflavin <-> ADP + FMN in the cytosol. ATP:riboflavin 5'-phosphotransferase (EC 2.7.1.26), encoded by peg.2195.
- ATP + FMN -> PPi + FAD in the cytosol. ATP:FMN adenylyltransferase (EC 2.7.7.2), encoded by peg.2195.

Subsystem: Riboflavin, FMN and FAD metabolism